One subsystem of Core_model_1_0_0_alpha (Subasree514/Flux_Simulations), a genome-scale metabolic model of an organism or community that the file does not name: 6 reactions.

1. DIHYDRODIPICSYN-RXN:dihydrodipicolinate synthase, EC 4.2.1.52
   Pyruvate + L-ASPARTATE-SEMIALDEHYDE → 2-3-DIHYDRODIPICOLINATE + H+ + 2 H2O  (plastid)

2. DIHYDROPICRED-RXN:Dihydrodipicolinate reductase, EC 1.3.1.26
   2-3-DIHYDRODIPICOLINATE + H+ + NADPH → NADP + DELTA1-PIPERIDEINE-2-6-DICARBOXYLATE  (plastid)

3. RXN-7737:NIL, EC 2.6.1.-
   DELTA1-PIPERIDEINE-2-6-DICARBOXYLATE + H+ + H2O + L-Glutamate → LL-DIAMINOPIMELATE + 2-KETOGLUTARATE  (plastid)

4. DIAMINOPIMEPIM-RXN:Diaminopimelate epimerase, EC 5.1.1.7
   LL-DIAMINOPIMELATE → MESO-DIAMINOPIMELATE  (plastid)

5. DIAMINOPIMDECARB-RXN:Diaminopimelate decarboxylase, EC 4.1.1.20
   H+ + MESO-DIAMINOPIMELATE → L-Lysine + CARBON-DIOXIDE  (plastid)

6. DIHYDROPICRED-RXN:Dihydrodipicolinate reductase, EC 1.3.1.26
   H+ + NADH + 2-3-DIHYDRODIPICOLINATE → DELTA1-PIPERIDEINE-2-6-DICARBOXYLATE + NAD  (plastid)

Subsystem: lysinebiosynthesisVI